# Arf-GAP with coiled-coil, ANK repeat and PH domain-containing protein 1 (gene ACAP1, UniProt Q15027, HMDBP08327, locus 17p13.1); also called Centaurin-beta-1, Cnt-b1 (part 6 of 12)

Organism: Homo sapiens

## Associated metabolites
PA(20:4(5Z,8Z,11Z,14Z)-OH(17)/18:3(9Z,12Z,15Z)); PA(20:4(5Z,8Z,11Z,14Z)-OH(17)/18:4(6Z,9Z,12Z,15Z)); PA(20:4(5Z,8Z,11Z,14Z)-OH(17)/19:0); PA(20:4(5Z,8Z,11Z,14Z)-OH(17)/19:2(10Z,13Z)); PA(20:4(5Z,8Z,11Z,14Z)-OH(17)/20:0); PA(20:4(5Z,8Z,11Z,14Z)-OH(17)/20:1(11Z)); PA(20:4(5Z,8Z,11Z,14Z)-OH(17)/20:2(11Z,14Z)); PA(20:4(5Z,8Z,11Z,14Z)-OH(17)/20:3(5Z,8Z,11Z)); PA(20:4(5Z,8Z,11Z,14Z)-OH(17)/20:3(8Z,11Z,14Z)); PA(20:4(5Z,8Z,11Z,14Z)-OH(17)/20:4(5Z,8Z,11Z,14Z)); PA(20:4(5Z,8Z,11Z,14Z)-OH(17)/20:4(8Z,11Z,14Z,17Z)); PA(20:4(5Z,8Z,11Z,14Z)-OH(17)/20:5(5Z,8Z,11Z,14Z,17Z)); PA(20:4(5Z,8Z,11Z,14Z)-OH(17)/21:0); PA(20:4(5Z,8Z,11Z,14Z)-OH(17)/22:0); PA(20:4(5Z,8Z,11Z,14Z)-OH(17)/22:1(13Z)); PA(20:4(5Z,8Z,11Z,14Z)-OH(17)/22:2(13Z,16Z)); PA(20:4(5Z,8Z,11Z,14Z)-OH(17)/22:4(7Z,10Z,13Z,16Z)); PA(20:4(5Z,8Z,11Z,14Z)-OH(17)/22:5(4Z,7Z,10Z,13Z,16Z)); PA(20:4(5Z,8Z,11Z,14Z)-OH(17)/22:5(7Z,10Z,13Z,16Z,19Z)); PA(20:4(5Z,8Z,11Z,14Z)-OH(17)/22:6(4Z,7Z,10Z,13Z,16Z,19Z)); PA(20:4(5Z,8Z,11Z,14Z)-OH(17)/24:0); PA(20:4(5Z,8Z,11Z,14Z)-OH(17)/24:1(15Z)); PA(20:4(5Z,8Z,11Z,14Z)-OH(17)/2:0); PA(20:4(5Z,8Z,11Z,14Z)-OH(17)/8:0); PA(20:4(5Z,8Z,11Z,14Z)-OH(17)/a-13:0); PA(20:4(5Z,8Z,11Z,14Z)-OH(17)/a-15:0); PA(20:4(5Z,8Z,11Z,14Z)-OH(17)/a-17:0); PA(20:4(5Z,8Z,11Z,14Z)-OH(17)/a-21:0); PA(20:4(5Z,8Z,11Z,14Z)-OH(17)/a-25:0); PA(20:4(5Z,8Z,11Z,14Z)-OH(17)/i-12:0); PA(20:4(5Z,8Z,11Z,14Z)-OH(17)/i-13:0); PA(20:4(5Z,8Z,11Z,14Z)-OH(17)/i-14:0); PA(20:4(5Z,8Z,11Z,14Z)-OH(17)/i-15:0); PA(20:4(5Z,8Z,11Z,14Z)-OH(17)/i-16:0); PA(20:4(5Z,8Z,11Z,14Z)-OH(17)/i-17:0); PA(20:4(5Z,8Z,11Z,14Z)-OH(17)/i-18:0); PA(20:4(5Z,8Z,11Z,14Z)-OH(17)/i-19:0); PA(20:4(5Z,8Z,11Z,14Z)-OH(17)/i-20:0); PA(20:4(5Z,8Z,11Z,14Z)-OH(17)/i-21:0); PA(20:4(5Z,8Z,11Z,14Z)-OH(17)/i-22:0); PA(20:4(5Z,8Z,11Z,14Z)-OH(17)/i-24:0); PA(20:4(5Z,8Z,11Z,14Z)-OH(17)/P-16:0); PA(20:4(5Z,8Z,11Z,14Z)-OH(18R)/10:0); PA(20:4(5Z,8Z,11Z,14Z)-OH(18R)/12:0); PA(20:4(5Z,8Z,11Z,14Z)-OH(18R)/13:0); PA(20:4(5Z,8Z,11Z,14Z)-OH(18R)/14:0); PA(20:4(5Z,8Z,11Z,14Z)-OH(18R)/14:1(9Z)); PA(20:4(5Z,8Z,11Z,14Z)-OH(18R)/15:0); PA(20:4(5Z,8Z,11Z,14Z)-OH(18R)/16:0); PA(20:4(5Z,8Z,11Z,14Z)-OH(18R)/16:1(9Z)); PA(20:4(5Z,8Z,11Z,14Z)-OH(18R)/17:0); PA(20:4(5Z,8Z,11Z,14Z)-OH(18R)/18:0); PA(20:4(5Z,8Z,11Z,14Z)-OH(18R)/18:1(11Z)); PA(20:4(5Z,8Z,11Z,14Z)-OH(18R)/18:1(9Z)); PA(20:4(5Z,8Z,11Z,14Z)-OH(18R)/18:2(9Z,11Z)); PA(20:4(5Z,8Z,11Z,14Z)-OH(18R)/18:2(9Z,12Z)); PA(20:4(5Z,8Z,11Z,14Z)-OH(18R)/18:3(6Z,9Z,12Z)); PA(20:4(5Z,8Z,11Z,14Z)-OH(18R)/18:3(9Z,12Z,15Z)); PA(20:4(5Z,8Z,11Z,14Z)-OH(18R)/18:4(6Z,9Z,12Z,15Z)); PA(20:4(5Z,8Z,11Z,14Z)-OH(18R)/19:0); PA(20:4(5Z,8Z,11Z,14Z)-OH(18R)/19:2(10Z,13Z)); PA(20:4(5Z,8Z,11Z,14Z)-OH(18R)/20:0); PA(20:4(5Z,8Z,11Z,14Z)-OH(18R)/20:1(11Z)); PA(20:4(5Z,8Z,11Z,14Z)-OH(18R)/20:2(11Z,14Z)); PA(20:4(5Z,8Z,11Z,14Z)-OH(18R)/20:3(5Z,8Z,11Z)); PA(20:4(5Z,8Z,11Z,14Z)-OH(18R)/20:3(8Z,11Z,14Z)); PA(20:4(5Z,8Z,11Z,14Z)-OH(18R)/20:4(5Z,8Z,11Z,14Z)); PA(20:4(5Z,8Z,11Z,14Z)-OH(18R)/20:4(8Z,11Z,14Z,17Z)); PA(20:4(5Z,8Z,11Z,14Z)-OH(18R)/20:5(5Z,8Z,11Z,14Z,17Z)); PA(20:4(5Z,8Z,11Z,14Z)-OH(18R)/21:0); PA(20:4(5Z,8Z,11Z,14Z)-OH(18R)/22:0); PA(20:4(5Z,8Z,11Z,14Z)-OH(18R)/22:1(13Z)); PA(20:4(5Z,8Z,11Z,14Z)-OH(18R)/22:2(13Z,16Z)); PA(20:4(5Z,8Z,11Z,14Z)-OH(18R)/22:4(7Z,10Z,13Z,16Z)); PA(20:4(5Z,8Z,11Z,14Z)-OH(18R)/22:5(4Z,7Z,10Z,13Z,16Z)); PA(20:4(5Z,8Z,11Z,14Z)-OH(18R)/22:5(7Z,10Z,13Z,16Z,19Z)); PA(20:4(5Z,8Z,11Z,14Z)-OH(18R)/22:6(4Z,7Z,10Z,13Z,16Z,19Z)); PA(20:4(5Z,8Z,11Z,14Z)-OH(18R)/24:0); PA(20:4(5Z,8Z,11Z,14Z)-OH(18R)/24:1(15Z)); PA(20:4(5Z,8Z,11Z,14Z)-OH(18R)/2:0); PA(20:4(5Z,8Z,11Z,14Z)-OH(18R)/8:0); PA(20:4(5Z,8Z,11Z,14Z)-OH(18R)/a-13:0); PA(20:4(5Z,8Z,11Z,14Z)-OH(18R)/a-15:0); PA(20:4(5Z,8Z,11Z,14Z)-OH(18R)/a-17:0); PA(20:4(5Z,8Z,11Z,14Z)-OH(18R)/a-21:0); PA(20:4(5Z,8Z,11Z,14Z)-OH(18R)/a-25:0); PA(20:4(5Z,8Z,11Z,14Z)-OH(18R)/i-12:0); PA(20:4(5Z,8Z,11Z,14Z)-OH(18R)/i-13:0); PA(20:4(5Z,8Z,11Z,14Z)-OH(18R)/i-14:0); PA(20:4(5Z,8Z,11Z,14Z)-OH(18R)/i-15:0); PA(20:4(5Z,8Z,11Z,14Z)-OH(18R)/i-16:0); PA(20:4(5Z,8Z,11Z,14Z)-OH(18R)/i-17:0); PA(20:4(5Z,8Z,11Z,14Z)-OH(18R)/i-18:0); PA(20:4(5Z,8Z,11Z,14Z)-OH(18R)/i-19:0); PA(20:4(5Z,8Z,11Z,14Z)-OH(18R)/i-20:0); PA(20:4(5Z,8Z,11Z,14Z)-OH(18R)/i-21:0); PA(20:4(5Z,8Z,11Z,14Z)-OH(18R)/i-22:0); PA(20:4(5Z,8Z,11Z,14Z)-OH(18R)/i-24:0); PA(20:4(5Z,8Z,11Z,14Z)-OH(18R)/P-16:0); PA(20:4(5Z,8Z,11Z,14Z)-OH(19S)/10:0); PA(20:4(5Z,8Z,11Z,14Z)-OH(19S)/12:0); PA(20:4(5Z,8Z,11Z,14Z)-OH(19S)/13:0); PA(20:4(5Z,8Z,11Z,14Z)-OH(19S)/14:0); PA(20:4(5Z,8Z,11Z,14Z)-OH(19S)/14:1(9Z)); PA(20:4(5Z,8Z,11Z,14Z)-OH(19S)/15:0); PA(20:4(5Z,8Z,11Z,14Z)-OH(19S)/16:0); PA(20:4(5Z,8Z,11Z,14Z)-OH(19S)/16:1(9Z)); PA(20:4(5Z,8Z,11Z,14Z)-OH(19S)/17:0); PA(20:4(5Z,8Z,11Z,14Z)-OH(19S)/18:0); PA(20:4(5Z,8Z,11Z,14Z)-OH(19S)/18:1(11Z)); PA(20:4(5Z,8Z,11Z,14Z)-OH(19S)/18:1(9Z)); PA(20:4(5Z,8Z,11Z,14Z)-OH(19S)/18:2(9Z,11Z)); PA(20:4(5Z,8Z,11Z,14Z)-OH(19S)/18:2(9Z,12Z)); PA(20:4(5Z,8Z,11Z,14Z)-OH(19S)/18:3(6Z,9Z,12Z)); PA(20:4(5Z,8Z,11Z,14Z)-OH(19S)/18:3(9Z,12Z,15Z)); PA(20:4(5Z,8Z,11Z,14Z)-OH(19S)/18:4(6Z,9Z,12Z,15Z)); PA(20:4(5Z,8Z,11Z,14Z)-OH(19S)/19:0); PA(20:4(5Z,8Z,11Z,14Z)-OH(19S)/19:2(10Z,13Z)); PA(20:4(5Z,8Z,11Z,14Z)-OH(19S)/20:0); PA(20:4(5Z,8Z,11Z,14Z)-OH(19S)/20:1(11Z)); PA(20:4(5Z,8Z,11Z,14Z)-OH(19S)/20:2(11Z,14Z)); PA(20:4(5Z,8Z,11Z,14Z)-OH(19S)/20:3(5Z,8Z,11Z)); PA(20:4(5Z,8Z,11Z,14Z)-OH(19S)/20:3(8Z,11Z,14Z)); PA(20:4(5Z,8Z,11Z,14Z)-OH(19S)/20:4(5Z,8Z,11Z,14Z)); PA(20:4(5Z,8Z,11Z,14Z)-OH(19S)/20:4(8Z,11Z,14Z,17Z)); PA(20:4(5Z,8Z,11Z,14Z)-OH(19S)/20:5(5Z,8Z,11Z,14Z,17Z)); PA(20:4(5Z,8Z,11Z,14Z)-OH(19S)/21:0); PA(20:4(5Z,8Z,11Z,14Z)-OH(19S)/22:0); PA(20:4(5Z,8Z,11Z,14Z)-OH(19S)/22:1(13Z)); PA(20:4(5Z,8Z,11Z,14Z)-OH(19S)/22:2(13Z,16Z)); PA(20:4(5Z,8Z,11Z,14Z)-OH(19S)/22:4(7Z,10Z,13Z,16Z)); PA(20:4(5Z,8Z,11Z,14Z)-OH(19S)/22:5(4Z,7Z,10Z,13Z,16Z)); PA(20:4(5Z,8Z,11Z,14Z)-OH(19S)/22:5(7Z,10Z,13Z,16Z,19Z)); PA(20:4(5Z,8Z,11Z,14Z)-OH(19S)/22:6(4Z,7Z,10Z,13Z,16Z,19Z)); PA(20:4(5Z,8Z,11Z,14Z)-OH(19S)/24:0); PA(20:4(5Z,8Z,11Z,14Z)-OH(19S)/24:1(15Z)); PA(20:4(5Z,8Z,11Z,14Z)-OH(19S)/2:0); PA(20:4(5Z,8Z,11Z,14Z)-OH(19S)/8:0); PA(20:4(5Z,8Z,11Z,14Z)-OH(19S)/a-13:0); PA(20:4(5Z,8Z,11Z,14Z)-OH(19S)/a-15:0); PA(20:4(5Z,8Z,11Z,14Z)-OH(19S)/a-17:0); PA(20:4(5Z,8Z,11Z,14Z)-OH(19S)/a-21:0); PA(20:4(5Z,8Z,11Z,14Z)-OH(19S)/a-25:0); PA(20:4(5Z,8Z,11Z,14Z)-OH(19S)/i-12:0); PA(20:4(5Z,8Z,11Z,14Z)-OH(19S)/i-13:0); PA(20:4(5Z,8Z,11Z,14Z)-OH(19S)/i-14:0); PA(20:4(5Z,8Z,11Z,14Z)-OH(19S)/i-15:0); PA(20:4(5Z,8Z,11Z,14Z)-OH(19S)/i-16:0); PA(20:4(5Z,8Z,11Z,14Z)-OH(19S)/i-17:0); PA(20:4(5Z,8Z,11Z,14Z)-OH(19S)/i-18:0); PA(20:4(5Z,8Z,11Z,14Z)-OH(19S)/i-19:0); PA(20:4(5Z,8Z,11Z,14Z)-OH(19S)/i-20:0); PA(20:4(5Z,8Z,11Z,14Z)-OH(19S)/i-21:0); PA(20:4(5Z,8Z,11Z,14Z)-OH(19S)/i-22:0); PA(20:4(5Z,8Z,11Z,14Z)-OH(19S)/i-24:0); PA(20:4(5Z,8Z,11Z,14Z)-OH(19S)/P-16:0); PA(20:4(5Z,8Z,11Z,14Z)-OH(20)/10:0); PA(20:4(5Z,8Z,11Z,14Z)-OH(20)/12:0); PA(20:4(5Z,8Z,11Z,14Z)-OH(20)/13:0); PA(20:4(5Z,8Z,11Z,14Z)-OH(20)/14:0); PA(20:4(5Z,8Z,11Z,14Z)-OH(20)/14:1(9Z)); PA(20:4(5Z,8Z,11Z,14Z)-OH(20)/15:0); PA(20:4(5Z,8Z,11Z,14Z)-OH(20)/16:0); PA(20:4(5Z,8Z,11Z,14Z)-OH(20)/16:1(9Z)); PA(20:4(5Z,8Z,11Z,14Z)-OH(20)/17:0); PA(20:4(5Z,8Z,11Z,14Z)-OH(20)/18:0); PA(20:4(5Z,8Z,11Z,14Z)-OH(20)/18:1(11Z)); PA(20:4(5Z,8Z,11Z,14Z)-OH(20)/18:1(9Z)); PA(20:4(5Z,8Z,11Z,14Z)-OH(20)/18:2(9Z,11Z)); PA(20:4(5Z,8Z,11Z,14Z)-OH(20)/18:2(9Z,12Z)); PA(20:4(5Z,8Z,11Z,14Z)-OH(20)/18:3(6Z,9Z,12Z)); PA(20:4(5Z,8Z,11Z,14Z)-OH(20)/18:3(9Z,12Z,15Z)); PA(20:4(5Z,8Z,11Z,14Z)-OH(20)/18:4(6Z,9Z,12Z,15Z)); PA(20:4(5Z,8Z,11Z,14Z)-OH(20)/19:0); PA(20:4(5Z,8Z,11Z,14Z)-OH(20)/19:2(10Z,13Z)); PA(20:4(5Z,8Z,11Z,14Z)-OH(20)/20:0); PA(20:4(5Z,8Z,11Z,14Z)-OH(20)/20:1(11Z)); PA(20:4(5Z,8Z,11Z,14Z)-OH(20)/20:2(11Z,14Z)); PA(20:4(5Z,8Z,11Z,14Z)-OH(20)/20:3(5Z,8Z,11Z)); PA(20:4(5Z,8Z,11Z,14Z)-OH(20)/20:3(8Z,11Z,14Z)); PA(20:4(5Z,8Z,11Z,14Z)-OH(20)/20:4(5Z,8Z,11Z,14Z)); PA(20:4(5Z,8Z,11Z,14Z)-OH(20)/20:4(8Z,11Z,14Z,17Z)); PA(20:4(5Z,8Z,11Z,14Z)-OH(20)/20:5(5Z,8Z,11Z,14Z,17Z)); PA(20:4(5Z,8Z,11Z,14Z)-OH(20)/21:0); PA(20:4(5Z,8Z,11Z,14Z)-OH(20)/22:0); PA(20:4(5Z,8Z,11Z,14Z)-OH(20)/22:1(13Z)); PA(20:4(5Z,8Z,11Z,14Z)-OH(20)/22:2(13Z,16Z)); PA(20:4(5Z,8Z,11Z,14Z)-OH(20)/22:4(7Z,10Z,13Z,16Z)); PA(20:4(5Z,8Z,11Z,14Z)-OH(20)/22:5(4Z,7Z,10Z,13Z,16Z)); PA(20:4(5Z,8Z,11Z,14Z)-OH(20)/22:5(7Z,10Z,13Z,16Z,19Z)); PA(20:4(5Z,8Z,11Z,14Z)-OH(20)/22:6(4Z,7Z,10Z,13Z,16Z,19Z)); PA(20:4(5Z,8Z,11Z,14Z)-OH(20)/24:0); PA(20:4(5Z,8Z,11Z,14Z)-OH(20)/24:1(15Z)); PA(20:4(5Z,8Z,11Z,14Z)-OH(20)/2:0); PA(20:4(5Z,8Z,11Z,14Z)-OH(20)/8:0); PA(20:4(5Z,8Z,11Z,14Z)-OH(20)/a-13:0); PA(20:4(5Z,8Z,11Z,14Z)-OH(20)/a-15:0); PA(20:4(5Z,8Z,11Z,14Z)-OH(20)/a-17:0); PA(20:4(5Z,8Z,11Z,14Z)-OH(20)/a-21:0); PA(20:4(5Z,8Z,11Z,14Z)-OH(20)/a-25:0); PA(20:4(5Z,8Z,11Z,14Z)-OH(20)/i-12:0); PA(20:4(5Z,8Z,11Z,14Z)-OH(20)/i-13:0); PA(20:4(5Z,8Z,11Z,14Z)-OH(20)/i-14:0); PA(20:4(5Z,8Z,11Z,14Z)-OH(20)/i-15:0); PA(20:4(5Z,8Z,11Z,14Z)-OH(20)/i-16:0); PA(20:4(5Z,8Z,11Z,14Z)-OH(20)/i-17:0); PA(20:4(5Z,8Z,11Z,14Z)-OH(20)/i-18:0); PA(20:4(5Z,8Z,11Z,14Z)-OH(20)/i-19:0); PA(20:4(5Z,8Z,11Z,14Z)-OH(20)/i-20:0); PA(20:4(5Z,8Z,11Z,14Z)-OH(20)/i-21:0); PA(20:4(5Z,8Z,11Z,14Z)-OH(20)/i-22:0); PA(20:4(5Z,8Z,11Z,14Z)-OH(20)/i-24:0); PA(20:4(5Z,8Z,11Z,14Z)-OH(20)/P-16:0); PA(20:4(5Z,8Z,11Z,14Z)/14:0); PA(20:4(5Z,8Z,11Z,14Z)/14:1(9Z)); PA(20:4(5Z,8Z,11Z,14Z)/15:0); PA(20:4(5Z,8Z,11Z,14Z)/16:0); PA(20:4(5Z,8Z,11Z,14Z)/16:1(9Z)); PA(20:4(5Z,8Z,11Z,14Z)/18:0); PA(20:4(5Z,8Z,11Z,14Z)/18:1(11Z)); PA(20:4(5Z,8Z,11Z,14Z)/18:1(12Z)-2OH(9,10)); PA(20:4(5Z,8Z,11Z,14Z)/18:1(12Z)-O(9S,10R)); PA(20:4(5Z,8Z,11Z,14Z)/18:1(9Z)); PA(20:4(5Z,8Z,11Z,14Z)/18:1(9Z)-O(12,13)); PA(20:4(5Z,8Z,11Z,14Z)/18:2(10E,12Z)+=O(9)); PA(20:4(5Z,8Z,11Z,14Z)/18:2(9Z,11E)+=O(13)); PA(20:4(5Z,8Z,11Z,14Z)/18:2(9Z,12Z)); PA(20:4(5Z,8Z,11Z,14Z)/18:3(10,12,15)-OH(9)); PA(20:4(5Z,8Z,11Z,14Z)/18:3(6Z,9Z,12Z)); PA(20:4(5Z,8Z,11Z,14Z)/18:3(9,11,15)-OH(13)); PA(20:4(5Z,8Z,11Z,14Z)/18:3(9Z,12Z,15Z)); PA(20:4(5Z,8Z,11Z,14Z)/18:4(6Z,9Z,12Z,15Z)); PA(20:4(5Z,8Z,11Z,14Z)/20:0); PA(20:4(5Z,8Z,11Z,14Z)/20:1(11Z)); PA(20:4(5Z,8Z,11Z,14Z)/20:2(11Z,14Z)); PA(20:4(5Z,8Z,11Z,14Z)/20:3(5Z,11Z,14Z)-O(8,9)); PA(20:4(5Z,8Z,11Z,14Z)/20:3(5Z,8Z,11Z)); PA(20:4(5Z,8Z,11Z,14Z)/20:3(5Z,8Z,11Z)-O(14R,15S)); PA(20:4(5Z,8Z,11Z,14Z)/20:3(5Z,8Z,14Z)-O(11S,12R)); PA(20:4(5Z,8Z,11Z,14Z)/20:3(6,8,11)-OH(5)); PA(20:4(5Z,8Z,11Z,14Z)/20:3(8Z,11Z,14Z)); PA(20:4(5Z,8Z,11Z,14Z)/20:3(8Z,11Z,14Z)-2OH(5,6)); PA(20:4(5Z,8Z,11Z,14Z)/20:3(8Z,11Z,14Z)-O(5,6)); PA(20:4(5Z,8Z,11Z,14Z)/20:4(5E,8Z,12Z,14Z)-OH(11R)); PA(20:4(5Z,8Z,11Z,14Z)/20:4(5Z,7E,11Z,14Z)-OH(9)); PA(20:4(5Z,8Z,11Z,14Z)/20:4(5Z,8Z,10E,14Z)-OH(12S)); PA(20:4(5Z,8Z,11Z,14Z)/20:4(5Z,8Z,11Z,13E)+=O(15)); PA(20:4(5Z,8Z,11Z,14Z)/20:4(5Z,8Z,11Z,13E)-OH(15S)); PA(20:4(5Z,8Z,11Z,14Z)/20:4(5Z,8Z,11Z,14Z)); PA(20:4(5Z,8Z,11Z,14Z)/20:4(5Z,8Z,11Z,14Z)-OH(16R)); PA(20:4(5Z,8Z,11Z,14Z)/20:4(5Z,8Z,11Z,14Z)-OH(17)); PA(20:4(5Z,8Z,11Z,14Z)/20:4(5Z,8Z,11Z,14Z)-OH(18R)); PA(20:4(5Z,8Z,11Z,14Z)/20:4(5Z,8Z,11Z,14Z)-OH(19S)); PA(20:4(5Z,8Z,11Z,14Z)/20:4(5Z,8Z,11Z,14Z)-OH(20)); PA(20:4(5Z,8Z,11Z,14Z)/20:4(6E,8Z,11Z,13E)-2OH(5S,15S)); PA(20:4(5Z,8Z,11Z,14Z)/20:4(6E,8Z,11Z,14Z)+=O(5)); PA(20:4(5Z,8Z,11Z,14Z)/20:4(6E,8Z,11Z,14Z)-OH(5S)); PA(20:4(5Z,8Z,11Z,14Z)/20:4(6Z,8E,10E,14Z)-2OH(5S,12R)); PA(20:4(5Z,8Z,11Z,14Z)/20:4(7E,9E,11Z,13E)-3OH(5S,6R,15S)); PA(20:4(5Z,8Z,11Z,14Z)/20:4(8Z,11Z,14Z,17Z)); PA(20:4(5Z,8Z,11Z,14Z)/20:4(8Z,11Z,14Z,17Z)-2OH(5S,6R)); PA(20:4(5Z,8Z,11Z,14Z)/20:5(5Z,8Z,10E,14Z,17Z)-OH(12)); PA(20:4(5Z,8Z,11Z,14Z)/20:5(5Z,8Z,11Z,14Z,16E)-OH(18)); PA(20:4(5Z,8Z,11Z,14Z)/20:5(5Z,8Z,11Z,14Z,16E)-OH(18R)); PA(20:4(5Z,8Z,11Z,14Z)/20:5(5Z,8Z,11Z,14Z,17Z)); PA(20:4(5Z,8Z,11Z,14Z)/20:5(6E,8Z,11Z,14Z,17Z)-OH(5)); PA(20:4(5Z,8Z,11Z,14Z)/20:5(7Z,9Z,11E,13E,17Z)-3OH(5,6,15)); PA(20:4(5Z,8Z,11Z,14Z)/22:0); PA(20:4(5Z,8Z,11Z,14Z)/22:1(13Z)); PA(20:4(5Z,8Z,11Z,14Z)/22:2(13Z,16Z)); PA(20:4(5Z,8Z,11Z,14Z)/22:4(7Z,10Z,13Z,16Z)); PA(20:4(5Z,8Z,11Z,14Z)/22:5(4Z,7Z,10Z,13Z,16Z)); PA(20:4(5Z,8Z,11Z,14Z)/22:5(4Z,7Z,10Z,13Z,19Z)-O(16,17)); PA(20:4(5Z,8Z,11Z,14Z)/22:5(7Z,10Z,13Z,16Z,19Z)); PA(20:4(5Z,8Z,11Z,14Z)/22:6(4Z,7Z,10Z,12E,16Z,19Z)-OH(14)); PA(20:4(5Z,8Z,11Z,14Z)/22:6(4Z,7Z,10Z,13E,15E,19Z)-OH(17)); PA(20:4(5Z,8Z,11Z,14Z)/22:6(4Z,7Z,10Z,13Z,16Z,19Z)); PA(20:4(5Z,8Z,11Z,14Z)/22:6(4Z,7Z,11E,13Z,15E,19Z)-2OH(10S,17)); PA(20:4(5Z,8Z,11Z,14Z)/22:6(4Z,8Z,10Z,13Z,16Z,19Z)-OH(7)); PA(20:4(5Z,8Z,11Z,14Z)/22:6(5Z,7Z,10Z,13Z,16Z,19Z)-OH(4)); PA(20:4(5Z,8Z,11Z,14Z)/22:6(5Z,8E,10Z,13Z,15E,19Z)-2OH(7S, 17S)); PA(20:4(5Z,8Z,11Z,14Z)/24:0); PA(20:4(5Z,8Z,11Z,14Z)/24:1(15Z)); PA(20:4(5Z,8Z,11Z,14Z)/5-iso PGF2VI); PA(20:4(5Z,8Z,11Z,14Z)/6 keto-PGF1alpha); PA(20:4(5Z,8Z,11Z,14Z)/LTE4); PA(20:4(5Z,8Z,11Z,14Z)/PGD1); PA(20:4(5Z,8Z,11Z,14Z)/PGD2); PA(20:4(5Z,8Z,11Z,14Z)/PGE1); PA(20:4(5Z,8Z,11Z,14Z)/PGE2); PA(20:4(5Z,8Z,11Z,14Z)/PGF1alpha); PA(20:4(5Z,8Z,11Z,14Z)/PGF2alpha); PA(20:4(5Z,8Z,11Z,14Z)/PGJ2); PA(20:4(5Z,8Z,11Z,14Z)/TXB2); PA(20:4(6E,8Z,11Z,13E)-2OH(5S,15S)/10:0); PA(20:4(6E,8Z,11Z,13E)-2OH(5S,15S)/12:0); PA(20:4(6E,8Z,11Z,13E)-2OH(5S,15S)/13:0); PA(20:4(6E,8Z,11Z,13E)-2OH(5S,15S)/14:0); PA(20:4(6E,8Z,11Z,13E)-2OH(5S,15S)/14:1(9Z)); PA(20:4(6E,8Z,11Z,13E)-2OH(5S,15S)/15:0); PA(20:4(6E,8Z,11Z,13E)-2OH(5S,15S)/16:0); PA(20:4(6E,8Z,11Z,13E)-2OH(5S,15S)/16:1(9Z)); PA(20:4(6E,8Z,11Z,13E)-2OH(5S,15S)/17:0); PA(20:4(6E,8Z,11Z,13E)-2OH(5S,15S)/18:0); PA(20:4(6E,8Z,11Z,13E)-2OH(5S,15S)/18:1(11Z)); PA(20:4(6E,8Z,11Z,13E)-2OH(5S,15S)/18:1(9Z)); PA(20:4(6E,8Z,11Z,13E)-2OH(5S,15S)/18:2(9Z,11Z)); PA(20:4(6E,8Z,11Z,13E)-2OH(5S,15S)/18:2(9Z,12Z)); PA(20:4(6E,8Z,11Z,13E)-2OH(5S,15S)/18:3(6Z,9Z,12Z)); PA(20:4(6E,8Z,11Z,13E)-2OH(5S,15S)/18:3(9Z,12Z,15Z)); PA(20:4(6E,8Z,11Z,13E)-2OH(5S,15S)/18:4(6Z,9Z,12Z,15Z)); PA(20:4(6E,8Z,11Z,13E)-2OH(5S,15S)/19:0); PA(20:4(6E,8Z,11Z,13E)-2OH(5S,15S)/19:2(10Z,13Z)); PA(20:4(6E,8Z,11Z,13E)-2OH(5S,15S)/20:0); PA(20:4(6E,8Z,11Z,13E)-2OH(5S,15S)/20:1(11Z)); PA(20:4(6E,8Z,11Z,13E)-2OH(5S,15S)/20:2(11Z,14Z)); PA(20:4(6E,8Z,11Z,13E)-2OH(5S,15S)/20:3(5Z,8Z,11Z)); PA(20:4(6E,8Z,11Z,13E)-2OH(5S,15S)/20:3(8Z,11Z,14Z)); PA(20:4(6E,8Z,11Z,13E)-2OH(5S,15S)/20:4(5Z,8Z,11Z,14Z)); PA(20:4(6E,8Z,11Z,13E)-2OH(5S,15S)/20:4(8Z,11Z,14Z,17Z)); PA(20:4(6E,8Z,11Z,13E)-2OH(5S,15S)/20:5(5Z,8Z,11Z,14Z,17Z)); PA(20:4(6E,8Z,11Z,13E)-2OH(5S,15S)/21:0); PA(20:4(6E,8Z,11Z,13E)-2OH(5S,15S)/22:0); PA(20:4(6E,8Z,11Z,13E)-2OH(5S,15S)/22:1(13Z)); PA(20:4(6E,8Z,11Z,13E)-2OH(5S,15S)/22:2(13Z,16Z)); PA(20:4(6E,8Z,11Z,13E)-2OH(5S,15S)/22:4(7Z,10Z,13Z,16Z)); PA(20:4(6E,8Z,11Z,13E)-2OH(5S,15S)/22:5(4Z,7Z,10Z,13Z,16Z)); PA(20:4(6E,8Z,11Z,13E)-2OH(5S,15S)/22:5(7Z,10Z,13Z,16Z,19Z)); PA(20:4(6E,8Z,11Z,13E)-2OH(5S,15S)/22:6(4Z,7Z,10Z,13Z,16Z,19Z)); PA(20:4(6E,8Z,11Z,13E)-2OH(5S,15S)/24:0); PA(20:4(6E,8Z,11Z,13E)-2OH(5S,15S)/24:1(15Z)); PA(20:4(6E,8Z,11Z,13E)-2OH(5S,15S)/2:0); PA(20:4(6E,8Z,11Z,13E)-2OH(5S,15S)/8:0); PA(20:4(6E,8Z,11Z,13E)-2OH(5S,15S)/a-13:0); PA(20:4(6E,8Z,11Z,13E)-2OH(5S,15S)/a-15:0); PA(20:4(6E,8Z,11Z,13E)-2OH(5S,15S)/a-17:0); PA(20:4(6E,8Z,11Z,13E)-2OH(5S,15S)/a-21:0); PA(20:4(6E,8Z,11Z,13E)-2OH(5S,15S)/a-25:0); PA(20:4(6E,8Z,11Z,13E)-2OH(5S,15S)/i-12:0); PA(20:4(6E,8Z,11Z,13E)-2OH(5S,15S)/i-13:0); PA(20:4(6E,8Z,11Z,13E)-2OH(5S,15S)/i-14:0); PA(20:4(6E,8Z,11Z,13E)-2OH(5S,15S)/i-15:0); PA(20:4(6E,8Z,11Z,13E)-2OH(5S,15S)/i-16:0); PA(20:4(6E,8Z,11Z,13E)-2OH(5S,15S)/i-17:0); PA(20:4(6E,8Z,11Z,13E)-2OH(5S,15S)/i-18:0); PA(20:4(6E,8Z,11Z,13E)-2OH(5S,15S)/i-19:0); PA(20:4(6E,8Z,11Z,13E)-2OH(5S,15S)/i-20:0); PA(20:4(6E,8Z,11Z,13E)-2OH(5S,15S)/i-21:0); PA(20:4(6E,8Z,11Z,13E)-2OH(5S,15S)/i-22:0); PA(20:4(6E,8Z,11Z,13E)-2OH(5S,15S)/i-24:0); PA(20:4(6E,8Z,11Z,13E)-2OH(5S,15S)/P-16:0); PA(20:4(6E,8Z,11Z,14Z)+=O(5)/10:0); PA(20:4(6E,8Z,11Z,14Z)+=O(5)/12:0); PA(20:4(6E,8Z,11Z,14Z)+=O(5)/13:0); PA(20:4(6E,8Z,11Z,14Z)+=O(5)/14:0); PA(20:4(6E,8Z,11Z,14Z)+=O(5)/14:1(9Z)); PA(20:4(6E,8Z,11Z,14Z)+=O(5)/15:0); PA(20:4(6E,8Z,11Z,14Z)+=O(5)/16:0); PA(20:4(6E,8Z,11Z,14Z)+=O(5)/16:1(9Z)); PA(20:4(6E,8Z,11Z,14Z)+=O(5)/17:0); PA(20:4(6E,8Z,11Z,14Z)+=O(5)/18:0); PA(20:4(6E,8Z,11Z,14Z)+=O(5)/18:1(11Z)); PA(20:4(6E,8Z,11Z,14Z)+=O(5)/18:1(9Z)); PA(20:4(6E,8Z,11Z,14Z)+=O(5)/18:2(9Z,11Z)); PA(20:4(6E,8Z,11Z,14Z)+=O(5)/18:2(9Z,12Z)); PA(20:4(6E,8Z,11Z,14Z)+=O(5)/18:3(6Z,9Z,12Z)); PA(20:4(6E,8Z,11Z,14Z)+=O(5)/18:3(9Z,12Z,15Z)); PA(20:4(6E,8Z,11Z,14Z)+=O(5)/18:4(6Z,9Z,12Z,15Z)); PA(20:4(6E,8Z,11Z,14Z)+=O(5)/19:0); PA(20:4(6E,8Z,11Z,14Z)+=O(5)/19:2(10Z,13Z)); PA(20:4(6E,8Z,11Z,14Z)+=O(5)/20:0); PA(20:4(6E,8Z,11Z,14Z)+=O(5)/20:1(11Z)); PA(20:4(6E,8Z,11Z,14Z)+=O(5)/20:2(11Z,14Z)); PA(20:4(6E,8Z,11Z,14Z)+=O(5)/20:3(5Z,8Z,11Z)); PA(20:4(6E,8Z,11Z,14Z)+=O(5)/20:3(8Z,11Z,14Z)); PA(20:4(6E,8Z,11Z,14Z)+=O(5)/20:4(5Z,8Z,11Z,14Z)); PA(20:4(6E,8Z,11Z,14Z)+=O(5)/20:4(8Z,11Z,14Z,17Z)); PA(20:4(6E,8Z,11Z,14Z)+=O(5)/20:5(5Z,8Z,11Z,14Z,17Z)); PA(20:4(6E,8Z,11Z,14Z)+=O(5)/21:0); PA(20:4(6E,8Z,11Z,14Z)+=O(5)/22:0); PA(20:4(6E,8Z,11Z,14Z)+=O(5)/22:1(13Z)); PA(20:4(6E,8Z,11Z,14Z)+=O(5)/22:2(13Z,16Z)); PA(20:4(6E,8Z,11Z,14Z)+=O(5)/22:4(7Z,10Z,13Z,16Z)); PA(20:4(6E,8Z,11Z,14Z)+=O(5)/22:5(4Z,7Z,10Z,13Z,16Z)); PA(20:4(6E,8Z,11Z,14Z)+=O(5)/22:5(7Z,10Z,13Z,16Z,19Z)); PA(20:4(6E,8Z,11Z,14Z)+=O(5)/22:6(4Z,7Z,10Z,13Z,16Z,19Z)); PA(20:4(6E,8Z,11Z,14Z)+=O(5)/24:0); PA(20:4(6E,8Z,11Z,14Z)+=O(5)/24:1(15Z)); PA(20:4(6E,8Z,11Z,14Z)+=O(5)/2:0); PA(20:4(6E,8Z,11Z,14Z)+=O(5)/8:0); PA(20:4(6E,8Z,11Z,14Z)+=O(5)/a-13:0); PA(20:4(6E,8Z,11Z,14Z)+=O(5)/a-15:0); PA(20:4(6E,8Z,11Z,14Z)+=O(5)/a-17:0); PA(20:4(6E,8Z,11Z,14Z)+=O(5)/a-21:0); PA(20:4(6E,8Z,11Z,14Z)+=O(5)/a-25:0); PA(20:4(6E,8Z,11Z,14Z)+=O(5)/i-12:0); PA(20:4(6E,8Z,11Z,14Z)+=O(5)/i-13:0); PA(20:4(6E,8Z,11Z,14Z)+=O(5)/i-14:0); PA(20:4(6E,8Z,11Z,14Z)+=O(5)/i-15:0); PA(20:4(6E,8Z,11Z,14Z)+=O(5)/i-16:0); PA(20:4(6E,8Z,11Z,14Z)+=O(5)/i-17:0); PA(20:4(6E,8Z,11Z,14Z)+=O(5)/i-18:0); PA(20:4(6E,8Z,11Z,14Z)+=O(5)/i-19:0); PA(20:4(6E,8Z,11Z,14Z)+=O(5)/i-20:0); PA(20:4(6E,8Z,11Z,14Z)+=O(5)/i-21:0); PA(20:4(6E,8Z,11Z,14Z)+=O(5)/i-22:0); PA(20:4(6E,8Z,11Z,14Z)+=O(5)/i-24:0); PA(20:4(6E,8Z,11Z,14Z)+=O(5)/P-16:0); PA(20:4(6E,8Z,11Z,14Z)-OH(5S)/10:0); PA(20:4(6E,8Z,11Z,14Z)-OH(5S)/12:0); PA(20:4(6E,8Z,11Z,14Z)-OH(5S)/13:0); PA(20:4(6E,8Z,11Z,14Z)-OH(5S)/14:0); PA(20:4(6E,8Z,11Z,14Z)-OH(5S)/14:1(9Z)); PA(20:4(6E,8Z,11Z,14Z)-OH(5S)/15:0); PA(20:4(6E,8Z,11Z,14Z)-OH(5S)/16:0); PA(20:4(6E,8Z,11Z,14Z)-OH(5S)/16:1(9Z)); PA(20:4(6E,8Z,11Z,14Z)-OH(5S)/17:0); PA(20:4(6E,8Z,11Z,14Z)-OH(5S)/18:0); PA(20:4(6E,8Z,11Z,14Z)-OH(5S)/18:1(11Z)); PA(20:4(6E,8Z,11Z,14Z)-OH(5S)/18:1(9Z)); PA(20:4(6E,8Z,11Z,14Z)-OH(5S)/18:2(9Z,11Z)); PA(20:4(6E,8Z,11Z,14Z)-OH(5S)/18:2(9Z,12Z)); PA(20:4(6E,8Z,11Z,14Z)-OH(5S)/18:3(6Z,9Z,12Z)); PA(20:4(6E,8Z,11Z,14Z)-OH(5S)/18:3(9Z,12Z,15Z)); PA(20:4(6E,8Z,11Z,14Z)-OH(5S)/18:4(6Z,9Z,12Z,15Z)); PA(20:4(6E,8Z,11Z,14Z)-OH(5S)/19:0); PA(20:4(6E,8Z,11Z,14Z)-OH(5S)/19:2(10Z,13Z)); PA(20:4(6E,8Z,11Z,14Z)-OH(5S)/20:0); PA(20:4(6E,8Z,11Z,14Z)-OH(5S)/20:1(11Z)); PA(20:4(6E,8Z,11Z,14Z)-OH(5S)/20:2(11Z,14Z)); PA(20:4(6E,8Z,11Z,14Z)-OH(5S)/20:3(5Z,8Z,11Z)); PA(20:4(6E,8Z,11Z,14Z)-OH(5S)/20:3(8Z,11Z,14Z)); PA(20:4(6E,8Z,11Z,14Z)-OH(5S)/20:4(5Z,8Z,11Z,14Z)); PA(20:4(6E,8Z,11Z,14Z)-OH(5S)/20:4(8Z,11Z,14Z,17Z)); PA(20:4(6E,8Z,11Z,14Z)-OH(5S)/20:5(5Z,8Z,11Z,14Z,17Z)); PA(20:4(6E,8Z,11Z,14Z)-OH(5S)/21:0); PA(20:4(6E,8Z,11Z,14Z)-OH(5S)/22:0); PA(20:4(6E,8Z,11Z,14Z)-OH(5S)/22:1(13Z)); PA(20:4(6E,8Z,11Z,14Z)-OH(5S)/22:2(13Z,16Z)); PA(20:4(6E,8Z,11Z,14Z)-OH(5S)/22:4(7Z,10Z,13Z,16Z)); PA(20:4(6E,8Z,11Z,14Z)-OH(5S)/22:5(4Z,7Z,10Z,13Z,16Z)); PA(20:4(6E,8Z,11Z,14Z)-OH(5S)/22:5(7Z,10Z,13Z,16Z,19Z)); PA(20:4(6E,8Z,11Z,14Z)-OH(5S)/22:6(4Z,7Z,10Z,13Z,16Z,19Z)); PA(20:4(6E,8Z,11Z,14Z)-OH(5S)/24:0); PA(20:4(6E,8Z,11Z,14Z)-OH(5S)/24:1(15Z)); PA(20:4(6E,8Z,11Z,14Z)-OH(5S)/2:0); PA(20:4(6E,8Z,11Z,14Z)-OH(5S)/8:0); PA(20:4(6E,8Z,11Z,14Z)-OH(5S)/a-13:0); PA(20:4(6E,8Z,11Z,14Z)-OH(5S)/a-15:0); PA(20:4(6E,8Z,11Z,14Z)-OH(5S)/a-17:0); PA(20:4(6E,8Z,11Z,14Z)-OH(5S)/a-21:0); PA(20:4(6E,8Z,11Z,14Z)-OH(5S)/a-25:0); PA(20:4(6E,8Z,11Z,14Z)-OH(5S)/i-12:0); PA(20:4(6E,8Z,11Z,14Z)-OH(5S)/i-13:0); PA(20:4(6E,8Z,11Z,14Z)-OH(5S)/i-14:0); PA(20:4(6E,8Z,11Z,14Z)-OH(5S)/i-15:0); PA(20:4(6E,8Z,11Z,14Z)-OH(5S)/i-16:0); PA(20:4(6E,8Z,11Z,14Z)-OH(5S)/i-17:0); PA(20:4(6E,8Z,11Z,14Z)-OH(5S)/i-18:0); PA(20:4(6E,8Z,11Z,14Z)-OH(5S)/i-19:0); PA(20:4(6E,8Z,11Z,14Z)-OH(5S)/i-20:0); PA(20:4(6E,8Z,11Z,14Z)-OH(5S)/i-21:0); PA(20:4(6E,8Z,11Z,14Z)-OH(5S)/i-22:0); PA(20:4(6E,8Z,11Z,14Z)-OH(5S)/i-24:0); PA(20:4(6E,8Z,11Z,14Z)-OH(5S)/P-16:0); PA(20:4(6Z,8E,10E,14Z)-2OH(5S,12R)/10:0); PA(20:4(6Z,8E,10E,14Z)-2OH(5S,12R)/12:0); PA(20:4(6Z,8E,10E,14Z)-2OH(5S,12R)/13:0); PA(20:4(6Z,8E,10E,14Z)-2OH(5S,12R)/14:0); PA(20:4(6Z,8E,10E,14Z)-2OH(5S,12R)/14:1(9Z)); PA(20:4(6Z,8E,10E,14Z)-2OH(5S,12R)/15:0); PA(20:4(6Z,8E,10E,14Z)-2OH(5S,12R)/16:0); PA(20:4(6Z,8E,10E,14Z)-2OH(5S,12R)/16:1(9Z)); PA(20:4(6Z,8E,10E,14Z)-2OH(5S,12R)/17:0); PA(20:4(6Z,8E,10E,14Z)-2OH(5S,12R)/18:0); PA(20:4(6Z,8E,10E,14Z)-2OH(5S,12R)/18:1(11Z)); PA(20:4(6Z,8E,10E,14Z)-2OH(5S,12R)/18:1(9Z)); PA(20:4(6Z,8E,10E,14Z)-2OH(5S,12R)/18:2(9Z,11Z)); PA(20:4(6Z,8E,10E,14Z)-2OH(5S,12R)/18:2(9Z,12Z)); PA(20:4(6Z,8E,10E,14Z)-2OH(5S,12R)/18:3(6Z,9Z,12Z)); PA(20:4(6Z,8E,10E,14Z)-2OH(5S,12R)/18:3(9Z,12Z,15Z)); PA(20:4(6Z,8E,10E,14Z)-2OH(5S,12R)/18:4(6Z,9Z,12Z,15Z)); PA(20:4(6Z,8E,10E,14Z)-2OH(5S,12R)/19:0); PA(20:4(6Z,8E,10E,14Z)-2OH(5S,12R)/19:2(10Z,13Z)); PA(20:4(6Z,8E,10E,14Z)-2OH(5S,12R)/20:0); PA(20:4(6Z,8E,10E,14Z)-2OH(5S,12R)/20:1(11Z)); PA(20:4(6Z,8E,10E,14Z)-2OH(5S,12R)/20:2(11Z,14Z)); PA(20:4(6Z,8E,10E,14Z)-2OH(5S,12R)/20:3(5Z,8Z,11Z)); PA(20:4(6Z,8E,10E,14Z)-2OH(5S,12R)/20:3(8Z,11Z,14Z)); PA(20:4(6Z,8E,10E,14Z)-2OH(5S,12R)/20:4(5Z,8Z,11Z,14Z)); PA(20:4(6Z,8E,10E,14Z)-2OH(5S,12R)/20:4(8Z,11Z,14Z,17Z)); PA(20:4(6Z,8E,10E,14Z)-2OH(5S,12R)/20:5(5Z,8Z,11Z,14Z,17Z)); PA(20:4(6Z,8E,10E,14Z)-2OH(5S,12R)/21:0); PA(20:4(6Z,8E,10E,14Z)-2OH(5S,12R)/22:0); PA(20:4(6Z,8E,10E,14Z)-2OH(5S,12R)/22:1(13Z)); PA(20:4(6Z,8E,10E,14Z)-2OH(5S,12R)/22:2(13Z,16Z)); PA(20:4(6Z,8E,10E,14Z)-2OH(5S,12R)/22:4(7Z,10Z,13Z,16Z)); PA(20:4(6Z,8E,10E,14Z)-2OH(5S,12R)/22:5(4Z,7Z,10Z,13Z,16Z)); PA(20:4(6Z,8E,10E,14Z)-2OH(5S,12R)/22:5(7Z,10Z,13Z,16Z,19Z)); PA(20:4(6Z,8E,10E,14Z)-2OH(5S,12R)/22:6(4Z,7Z,10Z,13Z,16Z,19Z)); PA(20:4(6Z,8E,10E,14Z)-2OH(5S,12R)/24:0); PA(20:4(6Z,8E,10E,14Z)-2OH(5S,12R)/24:1(15Z)); PA(20:4(6Z,8E,10E,14Z)-2OH(5S,12R)/2:0); PA(20:4(6Z,8E,10E,14Z)-2OH(5S,12R)/8:0); PA(20:4(6Z,8E,10E,14Z)-2OH(5S,12R)/a-13:0); PA(20:4(6Z,8E,10E,14Z)-2OH(5S,12R)/a-15:0); PA(20:4(6Z,8E,10E,14Z)-2OH(5S,12R)/a-17:0); PA(20:4(6Z,8E,10E,14Z)-2OH(5S,12R)/a-21:0); PA(20:4(6Z,8E,10E,14Z)-2OH(5S,12R)/a-25:0); PA(20:4(6Z,8E,10E,14Z)-2OH(5S,12R)/i-12:0); PA(20:4(6Z,8E,10E,14Z)-2OH(5S,12R)/i-13:0); PA(20:4(6Z,8E,10E,14Z)-2OH(5S,12R)/i-14:0); PA(20:4(6Z,8E,10E,14Z)-2OH(5S,12R)/i-15:0); PA(20:4(6Z,8E,10E,14Z)-2OH(5S,12R)/i-16:0); PA(20:4(6Z,8E,10E,14Z)-2OH(5S,12R)/i-17:0); PA(20:4(6Z,8E,10E,14Z)-2OH(5S,12R)/i-18:0); PA(20:4(6Z,8E,10E,14Z)-2OH(5S,12R)/i-19:0); PA(20:4(6Z,8E,10E,14Z)-2OH(5S,12R)/i-20:0); PA(20:4(6Z,8E,10E,14Z)-2OH(5S,12R)/i-21:0); PA(20:4(6Z,8E,10E,14Z)-2OH(5S,12R)/i-22:0)